Terpenoid backbone biosynthesis - Synechococcus sp. RCC307
KEGG pathway syr00900
Organism: Synechococcus sp. RCC307 (Prokaryotes > Bacteria > Cyanobacteriota > Synechococcus)
Projected from a reference pathway through KEGG orthologs, so not all of it need apply to this organism.
Class: Metabolism > Metabolism of terpenoids and polyketides

Terpenoids, also known as isoprenoids, are a large class of natural products consisting of isoprene (C5) units. There are two biosynthetic pathways, the mevalonate pathway and the non-mevalonate pathway or the MEP/DOXP pathway, for the terpenoid building blocks: isopentenyl diphosphate (IPP) and dimethylallyl diphosphate (DMAPP). The action of prenyltransferases then generates higher-order building blocks: geranyl diphosphate (GPP), farsenyl diphosphate (FPP), and geranylgeranyl diphosphate (GGPP), which are the precursors of monoterpenoids (C10), sesquiterpenoids (C15), and diterpenoids (C20), respectively. Condensation of these building blocks gives rise to the precursors of sterols (C30) and carotenoids (C40). The MEP/DOXP pathway is absent in higher animals and fungi, but in green plants the MEP/DOXP and mevalonate pathways co-exist in separate cellular compartments. The MEP/DOXP pathway, operating in the plastids, is responsible for the formation of essential oil monoterpenes and linalyl acetate, some sesquiterpenes, diterpenes, and carotenoids and phytol. The mevalonate pathway, operating in the cytosol, gives rise to triterpenes, sterols, and most sesquiterpenes.

C5 isoprenoid biosynthesis, non-mevalonate pathway (module M00096, partly present):
Step 1: D-Glyceraldehyde 3-phosphate + Pyruvate <=> 1-Deoxy-D-xylulose 5-phosphate. Pyruvate + D-Glyceraldehyde 3-phosphate <=> 1-Deoxy-D-xylulose 5-phosphate + CO2 (R05636, EC 2.2.1.7). Catalysed by 1-deoxy-D-xylulose-5-phosphate synthase: dxs (SynRCC307_1390).
Step 2: 1-Deoxy-D-xylulose 5-phosphate => 2-C-Methyl-D-erythritol 4-phosphate. 2-C-Methyl-D-erythritol 4-phosphate + NADP+ <=> 1-Deoxy-D-xylulose 5-phosphate + NADPH + H+ (R05688, EC 1.1.1.267). Catalysed by 1-deoxy-D-xylulose-5-phosphate reductoisomerase: dxr (SynRCC307_1674).
Step 3: 2-C-Methyl-D-erythritol 4-phosphate => 4-(Cytidine 5'-diphospho)-2-C-methyl-D-erythritol. 2-C-Methyl-D-erythritol 4-phosphate + CTP <=> 4-(Cytidine 5'-diphospho)-2-C-methyl-D-erythritol + Diphosphate (R05633, EC 2.7.7.60). Catalysed by 2-C-methyl-D-erythritol 4-phosphate cytidylyltransferase: ispD (SynRCC307_0684).
Step 4: 4-(Cytidine 5'-diphospho)-2-C-methyl-D-erythritol => 2-Phospho-4-(cytidine 5'-diphospho)-2-C-methyl-D-erythritol. 4-(Cytidine 5'-diphospho)-2-C-methyl-D-erythritol + ATP <=> 2-Phospho-4-(cytidine 5'-diphospho)-2-C-methyl-D-erythritol + ADP (R05634, EC 2.7.1.148). Catalysed by 4-diphosphocytidyl-2-C-methyl-D-erythritol kinase: ispE (SynRCC307_1314).
Step 5: 2-Phospho-4-(cytidine 5'-diphospho)-2-C-methyl-D-erythritol => 2-C-Methyl-D-erythritol 2,4-cyclodiphosphate. 2-Phospho-4-(cytidine 5'-diphospho)-2-C-methyl-D-erythritol <=> 2-C-Methyl-D-erythritol 2,4-cyclodiphosphate + CMP (R05637, EC 4.6.1.12). Catalysed by 2-C-methyl-D-erythritol 2,4-cyclodiphosphate synthase: ispF (SynRCC307_1730).
Step 6: 2-C-Methyl-D-erythritol 2,4-cyclodiphosphate => 1-Hydroxy-2-methyl-2-butenyl 4-diphosphate. 2-C-Methyl-D-erythritol 2,4-cyclodiphosphate + 2 Reduced ferredoxin <=> 1-Hydroxy-2-methyl-2-butenyl 4-diphosphate + H2O + 2 Oxidized ferredoxin (R08689, EC 1.17.7.1). Catalysed by (E)-4-hydroxy-3-methylbut-2-enyl-diphosphate synthase: ispG (SynRCC307_1462). Alternatively: 1-Hydroxy-2-methyl-2-butenyl 4-diphosphate + H2O + Oxidized flavodoxin <=> 2-C-Methyl-D-erythritol 2,4-cyclodiphosphate + Reduced flavodoxin (R10859, EC 1.17.7.3). Catalysed by (E)-4-hydroxy-3-methylbut-2-enyl-diphosphate synthase: ispG.
Step 7: 1-Hydroxy-2-methyl-2-butenyl 4-diphosphate => Isopentenyl diphosphate. 1-Hydroxy-2-methyl-2-butenyl 4-diphosphate + 2 Reduced ferredoxin + 2 H+ <=> Isopentenyl diphosphate + 2 Oxidized ferredoxin + H2O (R05884, EC 1.17.7.4). Catalysed by 4-hydroxy-3-methylbut-2-en-1-yl diphosphate reductase: lytB_4 (SynRCC307_2319).
Step 8: Isopentenyl diphosphate <=> Dimethylallyl diphosphate. Reaction R01123. No gene is listed for this step.

C10-C20 isoprenoid biosynthesis, bacteria (module M00364, partly present):
Step 1: Dimethylallyl diphosphate + Isopentenyl diphosphate => Geranyl diphosphate. Dimethylallyl diphosphate + Isopentenyl diphosphate <=> Diphosphate + Geranyl diphosphate (R01658, EC 2.5.1.1). Catalysed by geranylgeranyl diphosphate synthase, type II: crtE (SynRCC307_0751).
Step 2: Geranyl diphosphate + Isopentenyl diphosphate => trans,trans-Farnesyl diphosphate. Geranyl diphosphate + Isopentenyl diphosphate <=> Diphosphate + trans,trans-Farnesyl diphosphate (R02003, EC 2.5.1.10). Catalysed by geranylgeranyl diphosphate synthase, type II: crtE.
Step 3: trans,trans-Farnesyl diphosphate + Isopentenyl diphosphate => Geranylgeranyl diphosphate. trans,trans-Farnesyl diphosphate + Isopentenyl diphosphate <=> Diphosphate + Geranylgeranyl diphosphate (R02061, EC 2.5.1.29). Catalysed by geranylgeranyl diphosphate synthase, type II: crtE.

Further reactions:
- trans-Anhydromevalonate 5-phosphate => Isopentenyl phosphate. trans-Anhydromevalonate 5-phosphate <=> Isopentenyl phosphate + CO2 (R12895, EC 4.1.1.126). Catalysed by flavin prenyltransferase: SynRCC307_1479.
- 1-Hydroxy-2-methyl-2-butenyl 4-diphosphate => Dimethylallyl diphosphate. Dimethylallyl diphosphate + 2 Oxidized ferredoxin + H2O <=> 1-Hydroxy-2-methyl-2-butenyl 4-diphosphate + 2 Reduced ferredoxin + 2 H+ (R08210, EC 1.17.7.4). Catalysed by 4-hydroxy-3-methylbut-2-en-1-yl diphosphate reductase: lytB_4.
- Geranyl diphosphate => all-trans-Nonaprenyl diphosphate. Geranyl diphosphate + 7 Isopentenyl diphosphate <=> all-trans-Nonaprenyl diphosphate + 7 Diphosphate (R09250, EC 2.5.1.84). Catalysed by all-trans-nonaprenyl-diphosphate synthase: preA (SynRCC307_1159).
- trans,trans-Farnesyl diphosphate => di-trans,poly-cis-Undecaprenyl diphosphate. trans,trans-Farnesyl diphosphate + 8 Isopentenyl diphosphate <=> di-trans,poly-cis-Undecaprenyl diphosphate + 8 Diphosphate (R06447, EC 2.5.1.31). Catalysed by undecaprenyl diphosphate synthase: uppS (SynRCC307_0792).
- Geranylgeranyl diphosphate => Phytyl diphosphate. Geranylgeranyl diphosphate + 3 H+ + 3 NADPH <=> Phytyl diphosphate + 3 NADP+ (R02063, EC 1.3.1.83). Catalysed by geranylgeranyl diphosphate/geranylgeranyl-bacteriochlorophyllide a reductase: chlP (SynRCC307_1267).
- Geranylgeranyl diphosphate => all-trans-Nonaprenyl diphosphate. Geranylgeranyl diphosphate + 5 Isopentenyl diphosphate <=> all-trans-Nonaprenyl diphosphate + 5 Diphosphate (R09251, EC 2.5.1.85). Catalysed by all-trans-nonaprenyl-diphosphate synthase: preA.
